Biosynthesis of secondary metabolites - Bifidobacterium animalis subsp. lactis AD011 (part 1 of 2)
KEGG pathway bla01110
Organism: Bifidobacterium animalis subsp. lactis AD011 (Prokaryotes > Bacteria > Actinomycetota > Bifidobacterium)
The steps and any description are KEGG's general ones. This genome's genes are matched to them by orthology.
Class: Pathway map

[Valine/isoleucine biosynthesis, pyruvate => valine / 2-oxobutanoate => isoleucine (module M00019, complete in this genome)]
(1) Pyruvate <=> (S)-2-Acetolactate. (S)-2-Acetolactate + CO2 <=> 2 Pyruvate (R00226, EC 2.2.1.6). Catalysed by acetolactate synthase I/II/III large subunit: ilvB (BLA_0264); acetolactate synthase I/III small subunit: ilvN (BLA_0263).
(2) (S)-2-Acetolactate <=> 3-Hydroxy-3-methyl-2-oxobutanoic acid (R05071, EC 1.1.1.86). Catalysed by ketol-acid reductoisomerase: ilvC (BLA_0138).
(3) 3-Hydroxy-3-methyl-2-oxobutanoic acid <=> (R)-2,3-Dihydroxy-3-methylbutanoate. (R)-2,3-Dihydroxy-3-methylbutanoate + NADP+ <=> 3-Hydroxy-3-methyl-2-oxobutanoic acid + NADPH + H+ (R04440, EC 1.1.1.86). Catalysed by ketol-acid reductoisomerase: ilvC.
* Alternative to steps 2-3: (S)-2-Acetolactate => (R)-2,3-Dihydroxy-3-methylbutanoate. (R)-2,3-Dihydroxy-3-methylbutanoate + NADP+ <=> (S)-2-Acetolactate + NADPH + H+ (R04439, EC 1.1.1.86). Catalysed by ketol-acid reductoisomerase: ilvC.
(4) (R)-2,3-Dihydroxy-3-methylbutanoate <=> 3-Methyl-2-oxobutanoic acid. (R)-2,3-Dihydroxy-3-methylbutanoate <=> 3-Methyl-2-oxobutanoic acid + H2O (R04441, EC 4.2.1.9). Catalysed by dihydroxy-acid dehydratase: ilvD (BLA_1157).
(5) 3-Methyl-2-oxobutanoic acid <=> L-Valine. L-Valine + 2-Oxoglutarate <=> 3-Methyl-2-oxobutanoic acid + L-Glutamate (R01214, EC 2.6.1.42). Catalysed by branched-chain amino acid aminotransferase: ilvE (BLA_1413).
(6) New starting compound: 2-Oxobutanoate <=> (S)-2-Aceto-2-hydroxybutanoate. Pyruvate + 2-Oxobutanoate <=> (S)-2-Aceto-2-hydroxybutanoate + CO2 (R08648, EC 2.2.1.6). Catalysed by acetolactate synthase I/II/III large subunit: ilvB; acetolactate synthase I/III small subunit: ilvN.
(7) (S)-2-Aceto-2-hydroxybutanoate <=> (R)-3-Hydroxy-3-methyl-2-oxopentanoate (R05069, EC 1.1.1.86). Catalysed by ketol-acid reductoisomerase: ilvC.
(8) (R)-3-Hydroxy-3-methyl-2-oxopentanoate <=> (R)-2,3-Dihydroxy-3-methylpentanoate. (R)-2,3-Dihydroxy-3-methylpentanoate + NADP+ <=> (R)-3-Hydroxy-3-methyl-2-oxopentanoate + NADPH + H+ (R05068, EC 1.1.1.86). Catalysed by ketol-acid reductoisomerase: ilvC.
(9) (R)-2,3-Dihydroxy-3-methylpentanoate <=> (S)-3-Methyl-2-oxopentanoic acid. (R)-2,3-Dihydroxy-3-methylpentanoate <=> (S)-3-Methyl-2-oxopentanoic acid + H2O (R05070, EC 4.2.1.9). Catalysed by dihydroxy-acid dehydratase: ilvD.
(10) (S)-3-Methyl-2-oxopentanoic acid <=> L-Isoleucine. L-Isoleucine + 2-Oxoglutarate <=> (S)-3-Methyl-2-oxopentanoic acid + L-Glutamate (R02199, EC 2.6.1.42). Catalysed by branched-chain amino acid aminotransferase: ilvE.

[Threonine biosynthesis, aspartate => homoserine => threonine (module M00018, complete in this genome)]
(1) L-Aspartate <=> 4-Phospho-L-aspartate. ATP + L-Aspartate <=> ADP + 4-Phospho-L-aspartate (R00480, EC 2.7.2.4). Catalysed by aspartate kinase: askA (BLA_0203).
(2) 4-Phospho-L-aspartate <=> L-Aspartate 4-semialdehyde. L-Aspartate 4-semialdehyde + Orthophosphate + NADP+ <=> 4-Phospho-L-aspartate + NADPH + H+ (R02291, EC 1.2.1.11). Catalysed by aspartate-semialdehyde dehydrogenase: asd (BLA_0205).
(3) L-Aspartate 4-semialdehyde <=> L-Homoserine. L-Homoserine + NAD+ <=> L-Aspartate 4-semialdehyde + NADH + H+ (R01773, EC 1.1.1.3). Catalysed by homoserine dehydrogenase: thrA (BLA_0616). Alternatively: L-Homoserine + NADP+ <=> L-Aspartate 4-semialdehyde + NADPH + H+ (R01775, EC 1.1.1.3). Catalysed by homoserine dehydrogenase: thrA.
(4) L-Homoserine <=> O-Phospho-L-homoserine. ATP + L-Homoserine <=> ADP + O-Phospho-L-homoserine (R01771, EC 2.7.1.39). Catalysed by homoserine kinase: thrB (BLA_0615).
(5) O-Phospho-L-homoserine <=> L-Threonine. O-Phospho-L-homoserine + H2O <=> L-Threonine + Orthophosphate (R01466, EC 4.2.3.1). Catalysed by threonine synthase: thrC (BLA_1264).

[Leucine biosynthesis, 2-oxoisovalerate => 2-oxoisocaproate (module M00432, complete in this genome)]
(1) 3-Methyl-2-oxobutanoic acid + Acetyl-CoA <=> alpha-Isopropylmalate. alpha-Isopropylmalate + CoA <=> Acetyl-CoA + 3-Methyl-2-oxobutanoic acid + H2O (R01213, EC 2.3.3.13). Catalysed by 2-isopropylmalate synthase: leuA (BLA_0207).
(2) alpha-Isopropylmalate <=> (2R,3S)-3-Isopropylmalate. alpha-Isopropylmalate <=> 2-Isopropylmaleate + H2O (R03968, EC 4.2.1.33). Catalysed by 3-isopropylmalate/(R)-2-methylmalate dehydratase large subunit: leuC (BLA_0229); 3-isopropylmalate/(R)-2-methylmalate dehydratase small subunit: leuD (BLA_0230). Then: (2R,3S)-3-Isopropylmalate <=> 2-Isopropylmaleate + H2O (R04001, EC 4.2.1.33). Catalysed by 3-isopropylmalate/(R)-2-methylmalate dehydratase large subunit: leuC; 3-isopropylmalate/(R)-2-methylmalate dehydratase small subunit: leuD.
(3) (2R,3S)-3-Isopropylmalate => 4-Methyl-2-oxopentanoate. (2R,3S)-3-Isopropylmalate + NAD+ <=> (2S)-2-Isopropyl-3-oxosuccinate + NADH + H+ (R04426, EC 1.1.1.85). Catalysed by 3-isopropylmalate dehydrogenase: leuB (BLA_0567). Then: 4-Methyl-2-oxopentanoate + CO2 <=> (2S)-2-Isopropyl-3-oxosuccinate (R01652). Non-enzymatic.

[dTDP-L-Rha biosynthesis, Glc-1P => dTDP-L-Rha (module M00793, complete in this genome)]
(1) D-Glucose 1-phosphate <=> dTDP-glucose. dTTP + D-Glucose 1-phosphate <=> Diphosphate + dTDP-glucose (R02328, EC 2.7.7.24). Catalysed by glucose-1-phosphate thymidylyltransferase: rfbA (BLA_0581).
(2) dTDP-glucose <=> dTDP-4-oxo-6-deoxy-D-glucose. dTDP-glucose <=> dTDP-4-oxo-6-deoxy-D-glucose + H2O (R06513, EC 4.2.1.46). Catalysed by dTDP-glucose 4,6-dehydratase: rfbB (BLA_0583).
(3) dTDP-4-oxo-6-deoxy-D-glucose <=> dTDP-4-dehydro-beta-L-rhamnose (R06514, EC 5.1.3.13). Catalysed by dTDP-4-dehydrorhamnose 3,5-epimerase/reductase: BLA_0582.
(4) dTDP-4-dehydro-beta-L-rhamnose <=> dTDP-L-rhamnose. dTDP-L-rhamnose + NADP+ <=> dTDP-4-dehydro-beta-L-rhamnose + NADPH + H+ (R02777, EC 1.1.1.133). Catalysed by dTDP-4-dehydrorhamnose 3,5-epimerase/reductase: BLA_0582.

[Histidine biosynthesis, PRPP => histidine (module M00026, partly present)]
(1) 5-Phospho-alpha-D-ribose 1-diphosphate <=> 1-(5-Phospho-D-ribosyl)-ATP. 1-(5-Phospho-D-ribosyl)-ATP + Diphosphate <=> ATP + 5-Phospho-alpha-D-ribose 1-diphosphate (R01071, EC 2.4.2.17). Catalysed by ATP phosphoribosyltransferase: hisG (BLA_1315).
(2) 1-(5-Phospho-D-ribosyl)-ATP <=> Phosphoribosyl-AMP. 1-(5-Phospho-D-ribosyl)-ATP + H2O <=> Phosphoribosyl-AMP + Diphosphate (R04035, EC 3.6.1.31). Catalysed by phosphoribosyl-ATP pyrophosphohydrolase: hisE (BLA_1314).
(3) Phosphoribosyl-AMP <=> 5-(5-Phospho-D-ribosylaminoformimino)-1-(5-phosphoribosyl)-imidazole-4-carboxamide. Phosphoribosyl-AMP + H2O <=> 5-(5-Phospho-D-ribosylaminoformimino)-1-(5-phosphoribosyl)-imidazole-4-carboxamide (R04037, EC 3.5.4.19). Catalysed by phosphoribosyl-AMP cyclohydrolase: hisI (BLA_1305).
(4) 5-(5-Phospho-D-ribosylaminoformimino)-1-(5-phosphoribosyl)-imidazole-4-carboxamide <=> N-(5'-Phospho-D-1'-ribulosylformimino)-5-amino-1-(5''-phospho-D-ribosyl)-4-imidazolecarboxamide (R04640, EC 5.3.1.16). Catalysed by phosphoribosyl isomerase A: BLA_0798.
(5) N-(5'-Phospho-D-1'-ribulosylformimino)-5-amino-1-(5''-phospho-D-ribosyl)-4-imidazolecarboxamide <=> D-erythro-1-(Imidazol-4-yl)glycerol 3-phosphate. N-(5'-Phospho-D-1'-ribulosylformimino)-5-amino-1-(5''-phospho-D-ribosyl)-4-imidazolecarboxamide + L-Glutamine <=> D-erythro-1-(Imidazol-4-yl)glycerol 3-phosphate + 1-(5'-Phosphoribosyl)-5-amino-4-imidazolecarboxamide + L-Glutamate (R04558, EC 4.3.2.10). Catalysed by imidazole glycerol-phosphate synthase subunit HisF: hisF (BLA_1304); imidazole glycerol-phosphate synthase subunit HisH: hisH (BLA_0799).
(6) D-erythro-1-(Imidazol-4-yl)glycerol 3-phosphate <=> 3-(Imidazol-4-yl)-2-oxopropyl phosphate. D-erythro-1-(Imidazol-4-yl)glycerol 3-phosphate <=> 3-(Imidazol-4-yl)-2-oxopropyl phosphate + H2O (R03457, EC 4.2.1.19). Catalysed by imidazoleglycerol-phosphate dehydratase: hisB (BLA_0801).
(7) 3-(Imidazol-4-yl)-2-oxopropyl phosphate <=> L-Histidinol phosphate. L-Histidinol phosphate + 2-Oxoglutarate <=> 3-(Imidazol-4-yl)-2-oxopropyl phosphate + L-Glutamate (R03243, EC 2.6.1.9). Catalysed by histidinol-phosphate aminotransferase: hisC (BLA_0802).
(8) L-Histidinol phosphate <=> L-Histidinol. Reaction R03013. No gene is listed for this step.
(9) L-Histidinol <=> L-Histidinal. L-Histidinol + NAD+ <=> L-Histidinal + NADH + H+ (R03012, EC 1.1.1.23). Catalysed by histidinol dehydrogenase: hisD (BLA_0803).
(10) L-Histidinal <=> L-Histidine. L-Histidinal + H2O + NAD+ <=> L-Histidine + NADH + H+ (R01163, EC 1.1.1.23). Catalysed by histidinol dehydrogenase: hisD.

[C5 isoprenoid biosynthesis, non-mevalonate pathway (module M00096, partly present)]
(1) D-Glyceraldehyde 3-phosphate + Pyruvate <=> 1-Deoxy-D-xylulose 5-phosphate. Pyruvate + D-Glyceraldehyde 3-phosphate <=> 1-Deoxy-D-xylulose 5-phosphate + CO2 (R05636, EC 2.2.1.7). Catalysed by 1-deoxy-D-xylulose-5-phosphate synthase: dxs (BLA_1120).
(2) 1-Deoxy-D-xylulose 5-phosphate <=> 2-C-Methyl-D-erythritol 4-phosphate. 2-C-Methyl-D-erythritol 4-phosphate + NADP+ <=> 1-Deoxy-D-xylulose 5-phosphate + NADPH + H+ (R05688, EC 1.1.1.267). Catalysed by 1-deoxy-D-xylulose-5-phosphate reductoisomerase: dxr (BLA_0828).
(3) 2-C-Methyl-D-erythritol 4-phosphate <=> 4-(Cytidine 5'-diphospho)-2-C-methyl-D-erythritol. 2-C-Methyl-D-erythritol 4-phosphate + CTP <=> 4-(Cytidine 5'-diphospho)-2-C-methyl-D-erythritol + Diphosphate (R05633, EC 2.7.7.60). Catalysed by 2-C-methyl-D-erythritol 4-phosphate cytidylyltransferase: ispD (BLA_0317).
(4) 4-(Cytidine 5'-diphospho)-2-C-methyl-D-erythritol <=> 2-Phospho-4-(cytidine 5'-diphospho)-2-C-methyl-D-erythritol. 4-(Cytidine 5'-diphospho)-2-C-methyl-D-erythritol + ATP <=> 2-Phospho-4-(cytidine 5'-diphospho)-2-C-methyl-D-erythritol + ADP (R05634, EC 2.7.1.148). Catalysed by 4-diphosphocytidyl-2-C-methyl-D-erythritol kinase: ispE (BLA_1539).
(5) 2-Phospho-4-(cytidine 5'-diphospho)-2-C-methyl-D-erythritol <=> 2-C-Methyl-D-erythritol 2,4-cyclodiphosphate. 2-Phospho-4-(cytidine 5'-diphospho)-2-C-methyl-D-erythritol <=> 2-C-Methyl-D-erythritol 2,4-cyclodiphosphate + CMP (R05637, EC 4.6.1.12). Catalysed by 2-C-methyl-D-erythritol 2,4-cyclodiphosphate synthase: ispF (BLA_1503).
(6) 2-C-Methyl-D-erythritol 2,4-cyclodiphosphate <=> 1-Hydroxy-2-methyl-2-butenyl 4-diphosphate. 2-C-Methyl-D-erythritol 2,4-cyclodiphosphate + 2 Reduced ferredoxin <=> 1-Hydroxy-2-methyl-2-butenyl 4-diphosphate + H2O + 2 Oxidized ferredoxin (R08689, EC 1.17.7.1). Catalysed by (E)-4-hydroxy-3-methylbut-2-enyl-diphosphate synthase: ispG (BLA_0827). Alternatively: 1-Hydroxy-2-methyl-2-butenyl 4-diphosphate + H2O + Oxidized flavodoxin <=> 2-C-Methyl-D-erythritol 2,4-cyclodiphosphate + Reduced flavodoxin (R10859, EC 1.17.7.3). Catalysed by (E)-4-hydroxy-3-methylbut-2-enyl-diphosphate synthase: ispG.
(7) 1-Hydroxy-2-methyl-2-butenyl 4-diphosphate <=> Isopentenyl diphosphate. 1-Hydroxy-2-methyl-2-butenyl 4-diphosphate + 2 Reduced ferredoxin + 2 H+ <=> Isopentenyl diphosphate + 2 Oxidized ferredoxin + H2O (R05884, EC 1.17.7.4). Catalysed by 4-hydroxy-3-methylbut-2-en-1-yl diphosphate reductase: ispH (BLA_0742).
(8) Isopentenyl diphosphate <=> Dimethylallyl diphosphate. Reaction R01123. No gene is listed for this step.

[Lysine biosynthesis, DAP aminotransferase pathway, aspartate => lysine (module M00527, partly present)]
(1) L-Aspartate <=> 4-Phospho-L-aspartate. Reaction R00480 (askA), as in step 1 of module M00018.
(2) 4-Phospho-L-aspartate <=> L-Aspartate 4-semialdehyde. Reaction R02291 (asd), as in step 2 of module M00018.
(3) L-Aspartate 4-semialdehyde <=> (2S,4S)-4-Hydroxy-2,3,4,5-tetrahydrodipicolinate. L-Aspartate 4-semialdehyde + Pyruvate <=> (2S,4S)-4-Hydroxy-2,3,4,5-tetrahydrodipicolinate + H2O (R10147, EC 4.3.3.7). Catalysed by 4-hydroxy-tetrahydrodipicolinate synthase: dapA (BLA_0534).
(4) (2S,4S)-4-Hydroxy-2,3,4,5-tetrahydrodipicolinate <=> 2,3,4,5-Tetrahydrodipicolinate. 2,3,4,5-Tetrahydrodipicolinate + NAD+ + H2O <=> (2S,4S)-4-Hydroxy-2,3,4,5-tetrahydrodipicolinate + NADH + H+ (R04198, EC 1.17.1.8). Catalysed by 4-hydroxy-tetrahydrodipicolinate reductase: dapB (BLA_0535). Alternatively: 2,3,4,5-Tetrahydrodipicolinate + NADP+ + H2O <=> (2S,4S)-4-Hydroxy-2,3,4,5-tetrahydrodipicolinate + NADPH + H+ (R04199, EC 1.17.1.8). Catalysed by 4-hydroxy-tetrahydrodipicolinate reductase: dapB.
(5) 2,3,4,5-Tetrahydrodipicolinate <=> LL-2,6-Diaminoheptanedioate. Reaction R07613. No gene is listed for this step.
(6) LL-2,6-Diaminoheptanedioate <=> meso-2,6-Diaminoheptanedioate (R02735, EC 5.1.1.7). Catalysed by diaminopimelate epimerase: dapF (BLA_0839).
(7) meso-2,6-Diaminoheptanedioate <=> L-Lysine. meso-2,6-Diaminoheptanedioate <=> L-Lysine + CO2 (R00451, EC 4.1.1.20). Catalysed by diaminopimelate decarboxylase: lysA (BLA_0617).

[Shikimate pathway, phosphoenolpyruvate + erythrose-4P => chorismate (module M00022, partly present)]
(1) Phosphoenolpyruvate + D-Erythrose 4-phosphate <=> 2-Dehydro-3-deoxy-D-arabino-heptonate 7-phosphate. Phosphoenolpyruvate + D-Erythrose 4-phosphate + H2O <=> 2-Dehydro-3-deoxy-D-arabino-heptonate 7-phosphate + Orthophosphate (R01826, EC 2.5.1.54). Catalysed by 3-deoxy-7-phosphoheptulonate synthase: BLA_0321, BLA_0323.
(2) 2-Dehydro-3-deoxy-D-arabino-heptonate 7-phosphate <=> 3-Dehydroquinate. 2-Dehydro-3-deoxy-D-arabino-heptonate 7-phosphate <=> 3-Dehydroquinate + Orthophosphate (R03083, EC 4.2.3.4). Catalysed by shikimate kinase / 3-dehydroquinate synthase: aroB (BLA_1448).
(3) 3-Dehydroquinate <=> 3-Dehydroshikimate. 3-Dehydroquinate <=> 3-Dehydroshikimate + H2O (R03084, EC 4.2.1.10). Catalysed by 3-dehydroquinate dehydratase II: aroQ (BLA_1447).
(4) 3-Dehydroshikimate <=> Shikimate. Reaction R02413. No gene is listed for this step.
(5) Shikimate <=> Shikimate 3-phosphate. ATP + Shikimate <=> ADP + Shikimate 3-phosphate (R02412, EC 2.7.1.71). Catalysed by shikimate kinase / 3-dehydroquinate synthase: aroB.
(6) Shikimate 3-phosphate <=> 5-O-(1-Carboxyvinyl)-3-phosphoshikimate. Phosphoenolpyruvate + Shikimate 3-phosphate <=> Orthophosphate + 5-O-(1-Carboxyvinyl)-3-phosphoshikimate (R03460, EC 2.5.1.19). Catalysed by 3-phosphoshikimate 1-carboxyvinyltransferase: aroA (BLA_1486).
(7) 5-O-(1-Carboxyvinyl)-3-phosphoshikimate <=> Chorismate. 5-O-(1-Carboxyvinyl)-3-phosphoshikimate <=> Chorismate + Orthophosphate (R01714, EC 4.2.3.5). Catalysed by chorismate synthase: aroC (BLA_1449).

[Ornithine-ammonia cycle (module M00978, partly present)]
(1) Ammonia <=> L-Glutamine. ATP + L-Glutamate + Ammonia <=> ADP + Orthophosphate + L-Glutamine (R00253, EC 6.3.1.2). Catalysed by glutamine synthetase: glnA (BLA_0796), glnA (BLA_1226).
(2) L-Glutamine <=> Carbamoyl phosphate. 2 ATP + L-Glutamine + HCO3- + H2O <=> 2 ADP + Orthophosphate + L-Glutamate + Carbamoyl phosphate (R00575, EC 6.3.5.5). Catalysed by carbamoyl-phosphate synthase large subunit: carB (BLA_1154); carbamoyl-phosphate synthase small subunit: carA (BLA_1153).
(3) Carbamoyl phosphate <=> L-Citrulline. Carbamoyl phosphate + L-Ornithine <=> Orthophosphate + L-Citrulline (R01398, EC 2.1.3.3). Catalysed by ornithine carbamoyltransferase: argF (BLA_1249).
(4) L-Citrulline <=> N-(L-Arginino)succinate. ATP + L-Citrulline + L-Aspartate <=> AMP + Diphosphate + N-(L-Arginino)succinate (R01954, EC 6.3.4.5). Catalysed by argininosuccinate synthase: argG (BLA_1251).
(5) N-(L-Arginino)succinate <=> L-Arginine. N-(L-Arginino)succinate <=> Fumarate + L-Arginine (R01086, EC 4.3.2.1). Catalysed by argininosuccinate lyase: argH (BLA_1252).
(6) L-Arginine <=> CO2 + Ammonia. Reaction R13308. No gene is listed for this step.

[Phenylalanine biosynthesis, chorismate => phenylpyruvate => phenylalanine (module M00024, partly present)]
(1) Chorismate <=> Prephenate (R01715, EC 5.4.99.5). Catalysed by chorismate mutase: BLA_0662; chorismate mutase / prephenate dehydratase: pheA (BLA_0729).
(2) Prephenate <=> Phenylpyruvate. Prephenate <=> Phenylpyruvate + H2O + CO2 (R01373, EC 4.2.1.51). Catalysed by chorismate mutase / prephenate dehydratase: pheA.
(3) Phenylpyruvate <=> L-Phenylalanine. L-Phenylalanine + 2-Oxoglutarate <=> Phenylpyruvate + L-Glutamate (R00694, EC 2.6.1.1, 2.6.1.9). Catalysed by aspartate aminotransferase: aspC (BLA_0292); histidinol-phosphate aminotransferase: hisC; aspartate aminotransferase: BLA_0243.

[C10-C20 isoprenoid biosynthesis, bacteria (module M00364, partly present)]
(1) Dimethylallyl diphosphate + Isopentenyl diphosphate <=> Geranyl diphosphate. Dimethylallyl diphosphate + Isopentenyl diphosphate <=> Diphosphate + Geranyl diphosphate (R01658, EC 2.5.1.1). Catalysed by geranylgeranyl diphosphate synthase, type I: idsA (BLA_0942).
(2) Geranyl diphosphate + Isopentenyl diphosphate <=> trans,trans-Farnesyl diphosphate. Geranyl diphosphate + Isopentenyl diphosphate <=> Diphosphate + trans,trans-Farnesyl diphosphate (R02003, EC 2.5.1.10). Catalysed by geranylgeranyl diphosphate synthase, type I: idsA.
(3) trans,trans-Farnesyl diphosphate + Isopentenyl diphosphate <=> Geranylgeranyl diphosphate. trans,trans-Farnesyl diphosphate + Isopentenyl diphosphate <=> Diphosphate + Geranylgeranyl diphosphate (R02061, EC 2.5.1.29). Catalysed by geranylgeranyl diphosphate synthase, type I: idsA.

[Trehalose biosynthesis, D-glucose-1P => trehalose (module M00565, partly present)]
(1) D-Glucose 1-phosphate <=> ADP-glucose. ATP + D-Glucose 1-phosphate <=> Diphosphate + ADP-glucose (R00948, EC 2.7.7.27). Catalysed by glucose-1-phosphate adenylyltransferase: glgC (BLA_1428).
(2) ADP-glucose <=> Amylose. Reaction R02421. No gene is listed for this step.
(3) Amylose <=> Starch (R02110, EC 2.4.1.18). Catalysed by 1,4-alpha-glucan branching enzyme: glgB (BLA_1505).
(4) Starch <=> Maltodextrin. Starch + n H2O <=> (n+1) Maltodextrin (R11261, EC 3.2.1.68). Catalysed by isoamylase: glgX (BLA_0356), glgX (BLA_1488).
(5) Maltodextrin <=> 1-alpha-D-[(1->4)-alpha-D-Glucosyl](n-1)-alpha-D-glucopyranoside. Reaction R01824. No gene is listed for this step.
(6) 1-alpha-D-[(1->4)-alpha-D-Glucosyl](n-1)-alpha-D-glucopyranoside <=> alpha,alpha-Trehalose. Reaction R11256. No gene is listed for this step.

[Further reactions]
* L-Glutamate <=> L-Glutamyl-tRNA(Glu). tRNA(Glu) + L-Glutamate + ATP <=> L-Glutamyl-tRNA(Glu) + Diphosphate + AMP (R05578, EC 6.1.1.17). Catalysed by glutamyl-tRNA synthetase: gltX (BLA_0226).
* 2-Phosphoglycolate <=> Glycolate. 2-Phosphoglycolate + H2O <=> Glycolate + Orthophosphate (R01334, EC 3.1.3.18). Catalysed by phosphoglycolate phosphatase: BLA_1325.
* Glycine <=> Ammonia. Glycine + Tetrahydrofolate + NAD+ <=> 5,10-Methylenetetrahydrofolate + Ammonia + CO2 + NADH + H+ (R01221, EC 1.4.1.27). Catalysed by dihydrolipoyl dehydrogenase: lpdA (BLA_1228); glycine cleavage system H protein: gcvH (BLA_0570).
* Riboflavin <=> FMN. ATP + Riboflavin <=> ADP + FMN (R00549, EC 2.7.1.26). Catalysed by riboflavin kinase / FMN adenylyltransferase: ribF (BLA_0395).
* FMN <=> FAD. ATP + FMN <=> Diphosphate + FAD (R00161, EC 2.7.7.2). Catalysed by riboflavin kinase / FMN adenylyltransferase: ribF.
* 1,4-Dihydroxy-2-naphthoate + all-trans-Polyprenyl diphosphate <=> Demethylmenaquinol. all-trans-Polyprenyl diphosphate + 1,4-Dihydroxy-2-naphthoate <=> Demethylmenaquinol + Diphosphate + CO2 (R10757, EC 2.5.1.74). Catalysed by 1,4-dihydroxy-2-naphthoate polyprenyltransferase: menA (BLA_0422).
* D-Fructose 6-phosphate <=> D-Mannose 6-phosphate. D-Mannose 6-phosphate <=> D-Fructose 6-phosphate (R00772, EC 5.3.1.8). Catalysed by mannose-6-phosphate isomerase: manA (BLA_0426).
* D-Mannose 1-phosphate <=> GDP-mannose. GTP + D-Mannose 1-phosphate <=> Diphosphate + GDP-mannose (R00885, EC 2.7.7.13). Catalysed by mannose-1-phosphate guanylyltransferase: BLA_0278.
* Indoleglycerol phosphate <=> Indole. Indoleglycerol phosphate <=> Indole + D-Glyceraldehyde 3-phosphate (R02340, EC 4.2.1.20). Catalysed by tryptophan synthase alpha chain: trpA (BLA_1311); tryptophan synthase beta chain: trpB (BLA_1310).
* L-Methionine <=> S-Adenosyl-L-methionine. Orthophosphate + Diphosphate + S-Adenosyl-L-methionine <=> ATP + L-Methionine + H2O (R00177, EC 2.5.1.6). Catalysed by S-adenosylmethionine synthetase: metK (BLA_1159).
* Acetyl-CoA + Oxaloacetate <=> Citrate. Citrate + CoA <=> Acetyl-CoA + H2O + Oxaloacetate (R00351, EC 2.3.3.1). Catalysed by citrate synthase: gltA (BLA_1071).
* Citrate <=> cis-Aconitate. Citrate <=> cis-Aconitate + H2O (R01325, EC 4.2.1.3). Catalysed by aconitate hydratase: acnA (BLA_0712).
* cis-Aconitate <=> Isocitrate. Isocitrate <=> cis-Aconitate + H2O (R01900, EC 4.2.1.3). Catalysed by aconitate hydratase: acnA.
* Chorismate <=> Anthranilate. Chorismate + Ammonia <=> Anthranilate + Pyruvate + H2O (R00985, EC 4.1.3.27). Catalysed by anthranilate synthase component I: trpE (BLA_1306).
* Chorismate <=> Anthranilate. Chorismate + L-Glutamine <=> Anthranilate + Pyruvate + L-Glutamate (R00986, EC 4.1.3.27). Catalysed by anthranilate synthase component I: trpE.
* Anthranilate <=> N-(5-Phospho-D-ribosyl)anthranilate. N-(5-Phospho-D-ribosyl)anthranilate + Diphosphate <=> Anthranilate + 5-Phospho-alpha-D-ribose 1-diphosphate (R01073, EC 2.4.2.18). Catalysed by anthranilate phosphoribosyltransferase: trpD (BLA_0938).
* N-(5-Phospho-D-ribosyl)anthranilate <=> 1-(2-Carboxyphenylamino)-1-deoxy-D-ribulose 5-phosphate (R03509, EC 5.3.1.24). Catalysed by phosphoribosyl isomerase A: BLA_0798.
* Indoleglycerol phosphate <=> L-Tryptophan. L-Serine + Indoleglycerol phosphate <=> L-Tryptophan + D-Glyceraldehyde 3-phosphate + H2O (R02722, EC 4.2.1.20). Catalysed by tryptophan synthase alpha chain: trpA; tryptophan synthase beta chain: trpB.
* 2-Dehydropantoate <=> (R)-Pantoate. (R)-Pantoate + NADP+ <=> 2-Dehydropantoate + NADPH + H+ (R02472, EC 1.1.1.169). Catalysed by 2-dehydropantoate 2-reductase: panE (BLA_0851).
* L-Arogenate <=> L-Phenylalanine. L-Arogenate <=> L-Phenylalanine + H2O + CO2 (R00691, EC 4.2.1.51). Catalysed by chorismate mutase / prephenate dehydratase: pheA.
* L-Glutamate + L-Cysteine => gamma-L-Glutamyl-L-cysteine. ATP + L-Glutamate + L-Cysteine <=> ADP + Orthophosphate + gamma-L-Glutamyl-L-cysteine (R00894, EC 6.3.2.2). Catalysed by glutamate---cysteine ligase: BLA_0515.
* trans,trans-Farnesyl diphosphate <=> di-trans,poly-cis-Undecaprenyl diphosphate. trans,trans-Farnesyl diphosphate + 8 Isopentenyl diphosphate <=> di-trans,poly-cis-Undecaprenyl diphosphate + 8 Diphosphate (R06447, EC 2.5.1.31). Catalysed by undecaprenyl diphosphate synthase: uppS (BLA_0824).
* Acetyl-CoA <=> Malonyl-CoA. ATP + Acetyl-CoA + HCO3- <=> ADP + Orthophosphate + Malonyl-CoA (R00742, EC 6.4.1.2). Catalysed by acetyl-CoA/propionyl-CoA/long-chain acyl-CoA carboxylase, biotin carboxylase, biotin carboxyl carrier protein: BLA_0132, jadJ (BLA_0300).
* cis-beta-D-Glucosyl-2-hydroxycinnamate <=> cis-2-Hydroxycinnamate. cis-beta-D-Glucosyl-2-hydroxycinnamate + H2O <=> cis-2-Hydroxycinnamate + D-Glucose (R04998, EC 3.2.1.21). Catalysed by beta-glucosidase: BLA_0039, bglX (BLA_0893); beta-glucosidase: BLA_0141.
* L-Aspartate <=> Oxaloacetate. L-Aspartate + 2-Oxoglutarate <=> Oxaloacetate + L-Glutamate (R00355, EC 2.6.1.1). Catalysed by aspartate aminotransferase: aspC; aspartate aminotransferase: BLA_0243.
* Pyruvate <=> Phosphoenolpyruvate. ATP + Pyruvate <=> ADP + Phosphoenolpyruvate (R00200, EC 2.7.1.40). Catalysed by pyruvate kinase: pyk (BLA_1494).
* Pyruvate <=> Acetyl-CoA. Pyruvate + CoA + NAD+ <=> Acetyl-CoA + CO2 + NADH + H+ (R00209, EC 1.2.1.104). Catalysed by dihydrolipoyl dehydrogenase: lpdA.
* L-Tyrosine <=> 3-(4-Hydroxyphenyl)pyruvate. L-Tyrosine + 2-Oxoglutarate <=> 3-(4-Hydroxyphenyl)pyruvate + L-Glutamate (R00734, EC 2.6.1.1, 2.6.1.9). Catalysed by aspartate aminotransferase: aspC; histidinol-phosphate aminotransferase: hisC; aspartate aminotransferase: BLA_0243.
